One subsystem of Male whole body metabolic reconstruction, Harvey. (Digital-Metabolic-Twin-Centre/gpuGEM), a genome-scale metabolic model of Homo sapiens: 47122 reactions and 439 genes (part 207 of 230).
The model file names no subsystems; reactions are grouped by the subsystem or pathway that their identifiers have in BiGG, VMH, KEGG or MetaCyc, so a group may be only a fragment of its pathway.

reaction | equation | compartment | EC | gene rule | PMID
Prostate_FORtr | Prostate_for [cytosol] ⇌ Prostate_for [endoplasmic reticulum] | several | - | - | -
Prostate_FUCACNGALACGLCGALGLUSIDEte | Prostate_fucacngalacglcgalgluside_hs [extracellular space] ⇌ Prostate_fucacngalacglcgalgluside_hs [cytosol] | several | - | - | -
Prostate_FUCACNGALACGLCGALGLUSIDEtg | Prostate_fucacngalacglcgalgluside_hs [Golgi apparatus] ⇌ Prostate_fucacngalacglcgalgluside_hs [cytosol] | several | - | - | -
Prostate_FUCFUCFUCGALACGLC13GALACGLCGAL14ACGLCGALGLUSIDEte | Prostate_fucfucfucgalacglc13galacglcgal14acglcgalgluside_hs [extracellular space] ⇌ Prostate_fucfucfucgalacglc13galacglcgal14acglcgalgluside_hs [cytosol] | several | - | - | -
Prostate_FUCFUCFUCGALACGLC13GALACGLCGAL14ACGLCGALGLUSIDEtg | Prostate_fucfucfucgalacglc13galacglcgal14acglcgalgluside_hs [Golgi apparatus] ⇌ Prostate_fucfucfucgalacglc13galacglcgal14acglcgalgluside_hs [cytosol] | several | - | - | -
Prostate_GALGALFUCFUCGALACGLCGALACGLCGAL14ACGLCGALGLUSIDEte | Prostate_galgalfucfucgalacglcgalacglcgal14acglcgalgluside_hs [extracellular space] ⇌ Prostate_galgalfucfucgalacglcgalacglcgal14acglcgalgluside_hs [cytosol] | several | - | - | -
Prostate_GALGALFUCFUCGALACGLCGALACGLCGAL14ACGLCGALGLUSIDEtg | Prostate_galgalfucfucgalacglcgalacglcgal14acglcgalgluside_hs [Golgi apparatus] ⇌ Prostate_galgalfucfucgalacglcgalacglcgal14acglcgalgluside_hs [cytosol] | several | - | - | -
Prostate_GALSIDEtg | Prostate_galside_hs [cytosol] ⇌ Prostate_galside_hs [Golgi apparatus] | several | - | - | -
Prostate_GALSIDEtl | Prostate_galside_hs [cytosol] ⇌ Prostate_galside_hs [compartment l] | several | - | - | -
Prostate_GALtly | Prostate_gal [compartment l] → Prostate_gal [cytosol] | several | - | - | -
Prostate_GGLUCT | Prostate_gluala [extracellular space] → Prostate_ala_L [cytosol] + Prostate_5oxpro [cytosol] | several | - | GGCT | -
Prostate_GLCtly | Prostate_glc_D [compartment l] → Prostate_glc_D [cytosol] | several | - | - | -
Prostate_GTHRDtr | Prostate_gthrd [cytosol] ⇌ Prostate_gthrd [endoplasmic reticulum] | several | - | - | -
Prostate_HMGCOAtx | Prostate_hmgcoa [cytosol] ⇌ Prostate_hmgcoa [compartment x] | several | - | - | -
Prostate_HSAT1ly | Prostate_accoa [cytosol] + Prostate_hs_deg2 [compartment l] → Prostate_coa [cytosol] + Prostate_h [compartment l] + Prostate_hs_deg3 [compartment l] | several | - | - | -
Prostate_COAtp | Prostate_coa [cytosol] ⇌ Prostate_coa [compartment x] | several | - | - | -
Prostate_COAtr | Prostate_coa [cytosol] ⇌ Prostate_coa [endoplasmic reticulum] | several | - | - | -
Prostate_HSAT2ly | Prostate_accoa [cytosol] + Prostate_hs_deg7 [compartment l] → Prostate_coa [cytosol] + Prostate_h [compartment l] + Prostate_hs_deg8 [compartment l] | several | - | - | -
Prostate_HSAT3ly | Prostate_accoa [cytosol] + Prostate_hs_deg13 [compartment l] → Prostate_coa [cytosol] + Prostate_h [compartment l] + Prostate_hs_deg14 [compartment l] | several | - | - | -
Prostate_HSAT4ly | Prostate_accoa [cytosol] + Prostate_hs_deg19 [compartment l] → Prostate_coa [cytosol] + Prostate_h [compartment l] + Prostate_hs_deg20 [compartment l] | several | - | - | -
Prostate_HSPGt | Prostate_hspg [Golgi apparatus] → Prostate_hspg [extracellular space] | several | - | - | -
Prostate_HSPGtly | Prostate_hspg [extracellular space] → Prostate_hspg [compartment l] | several | - | - | -
Prostate_KSII_CORE2t | Prostate_ksii_core2 [Golgi apparatus] → Prostate_ksii_core2 [extracellular space] | several | - | - | -
Prostate_LNLCt | Prostate_lnlc [extracellular space] ⇌ Prostate_lnlc [cytosol] | several | - | SLC27A5 | -
Prostate_LPCHOLt | Prostate_lpchol_hs [extracellular space] ⇌ Prostate_lpchol_hs [cytosol] | several | - | - | -
Prostate_MALTt1r | Prostate_malt [extracellular space] ⇌ Prostate_malt [cytosol] | several | - | SLC2A3 | -
Prostate_NACASPtm | Prostate_Nacasp [mitochondrion] → Prostate_Nacasp [cytosol] | several | - | - | -
Prostate_NADHtru | Prostate_nadh [cytosol] → Prostate_nadh [endoplasmic reticulum] | several | - | - | -
Prostate_NADPHtxu | Prostate_nadph [cytosol] → Prostate_nadph [compartment x] | several | - | - | -
Prostate_NADPtxu | Prostate_nadp [compartment x] → Prostate_nadp [cytosol] | several | - | - | -
Prostate_NADtru | Prostate_nad [endoplasmic reticulum] → Prostate_nad [cytosol] | several | - | - | -
Prostate_NOt | Prostate_no [extracellular space] ⇌ Prostate_no [cytosol] | several | - | - | -
Prostate_O2St | Prostate_o2s [cytosol] ⇌ Prostate_o2s [extracellular space] | several | - | - | -
Prostate_EX_o2s(e)_[bc] | Prostate_o2s [extracellular space] → Superoxide anion [bc] | several | - | - | -
Prostate_OCCOAtx | Prostate_occoa [cytosol] ⇌ Prostate_occoa [compartment x] | several | - | - | -
Prostate_PAPStg | Prostate_paps [cytosol] ⇌ Prostate_paps [Golgi apparatus] | several | - | SLC35B2 | -
Prostate_PAPtg | Prostate_pap [Golgi apparatus] → Prostate_pap [cytosol] | several | - | - | -
Prostate_PE_HStm | Prostate_pe_hs [cytosol] ⇌ Prostate_pe_hs [mitochondrion] | several | - | - | -
Prostate_PHEMEtm | Prostate_pheme [mitochondrion] ⇌ Prostate_pheme [cytosol] | several | - | - | -
Prostate_PHEMEe | Prostate_pheme [cytosol] → Prostate_pheme [extracellular space] | several | - | SLC46A1 or FLVCR1 | -
Prostate_PItg | Prostate_pi [Golgi apparatus] → Prostate_pi [cytosol] | several | - | - | -
Prostate_PPPG9tm | Prostate_pppg9 [cytosol] ⇌ Prostate_pppg9 [mitochondrion] | several | - | - | -
Prostate_PRGNLONEtm | Prostate_prgnlone [cytosol] ⇌ Prostate_prgnlone [mitochondrion] | several | - | - | -
Prostate_PRGNLONEtr | Prostate_prgnlone [cytosol] ⇌ Prostate_prgnlone [endoplasmic reticulum] | several | - | - | -
Prostate_PSt3 | Prostate_ps_hs [extracellular space] ⇌ Prostate_ps_hs [cytosol] | several | - | - | -
Prostate_RTOTAL2t | Prostate_Rtotal2 [extracellular space] ⇌ Prostate_Rtotal2 [cytosol] | several | - | - | -
Prostate_Rtotaltl | Prostate_Rtotal [cytosol] ⇌ Prostate_Rtotal [compartment l] | several | - | - | -
Prostate_SARCStp | Prostate_sarcs [cytosol] → Prostate_sarcs [compartment x] | several | - | - | -
Prostate_Ser_Thrtg | Prostate_Ser_Thr [Golgi apparatus] ⇌ Prostate_Ser_Thr [compartment l] | several | - | - | -
Prostate_SGALSIDEtg | Prostate_sgalside_hs [cytosol] ⇌ Prostate_sgalside_hs [Golgi apparatus] | several | - | - | -
Prostate_SGALSIDEtl | Prostate_sgalside_hs [cytosol] ⇌ Prostate_sgalside_hs [compartment l] | several | - | - | -
Prostate_SPHGNtr | Prostate_sphgn [endoplasmic reticulum] ⇌ Prostate_sphgn [cytosol] | several | - | - | -
Prostate_SPHGNte | Prostate_sphgn [extracellular space] ⇌ Prostate_sphgn [cytosol] | several | - | - | -
Prostate_SPHINGStl | Prostate_sphings [cytosol] ⇌ Prostate_sphings [compartment l] | several | - | - | -
Prostate_TAGt | Prostate_tag_hs [extracellular space] ⇌ Prostate_tag_hs [cytosol] | several | - | - | -
Prostate_TDCHOLAte | Prostate_tdchola [extracellular space] ⇌ Prostate_tdchola [cytosol] | several | - | - | -
Prostate_TSTSTERONEt | Prostate_tststerone [extracellular space] ⇌ Prostate_tststerone [cytosol] | several | - | - | -
Prostate_TSTSTERONEtr | Prostate_tststerone [endoplasmic reticulum] ⇌ Prostate_tststerone [cytosol] | several | - | - | -
Prostate_UDPACGALtl | Prostate_udpacgal [cytosol] ⇌ Prostate_udpacgal [compartment l] | several | - | - | -
Prostate_UDPXYLter | Prostate_ump [endoplasmic reticulum] + Prostate_udpxyl [cytosol] ⇌ Prostate_ump [cytosol] + Prostate_udpxyl [endoplasmic reticulum] | several | - | - | -
Prostate_UDPGALtg | Prostate_udpgal [cytosol] + Prostate_ump [Golgi apparatus] ⇌ Prostate_udpgal [Golgi apparatus] + Prostate_ump [cytosol] | several | - | SLC35A2 | -
Prostate_UDPGLCAtg | Prostate_udpglcur [Golgi apparatus] + Prostate_ump [cytosol] ⇌ Prostate_udpglcur [cytosol] + Prostate_ump [Golgi apparatus] | several | - | - | -
Prostate_HAS1 | Prostate_uacgam [cytosol] + Prostate_udpglcur [cytosol] → 2 Prostate_h [cytosol] + 2 Prostate_udp [cytosol] + Prostate_ha_pre1 [extracellular space] | several | - | HAS3 or HAS1 or HAS3 or HAS2 | -
Prostate_HAS2 | Prostate_ha_pre1 [extracellular space] + Prostate_uacgam [cytosol] + Prostate_udpglcur [cytosol] → 2 Prostate_h [cytosol] + 2 Prostate_udp [cytosol] + Prostate_ha [extracellular space] | several | - | HAS3 or HAS1 or HAS3 or HAS2 | -
Prostate_HAtly | Prostate_ha [extracellular space] → Prostate_ha [compartment l] | several | - | - | -
Prostate_UDPtl | Prostate_udp [cytosol] ⇌ Prostate_udp [compartment l] | several | - | - | -
Prostate_UDPGLCURtr | Prostate_udpglcur [extracellular space] ⇌ Prostate_udpglcur [cytosol] | several | - | - | -
Prostate_UDPXYLtg | Prostate_ump [Golgi apparatus] + Prostate_udpxyl [cytosol] ⇌ Prostate_ump [cytosol] + Prostate_udpxyl [Golgi apparatus] | several | - | SLC35B4 | -
Prostate_UGALNACtg | Prostate_ump [Golgi apparatus] + Prostate_udpacgal [cytosol] ⇌ Prostate_udpacgal [Golgi apparatus] + Prostate_ump [cytosol] | several | - | SLC35A2 | -
Prostate_UGLCNACtg | Prostate_uacgam [cytosol] + Prostate_ump [Golgi apparatus] ⇌ Prostate_uacgam [Golgi apparatus] + Prostate_ump [cytosol] | several | - | SLC35D2 | -
Prostate_XOL27OHtm | Prostate_xol27oh [endoplasmic reticulum] ⇌ Prostate_xol27oh [mitochondrion] | several | - | - | -
Prostate_XOL27OHtmc | Prostate_xol27oh [mitochondrion] ⇌ Prostate_xol27oh [cytosol] | several | - | - | -
Prostate_XOL7AH2tm | Prostate_xol7ah2 [cytosol] ⇌ Prostate_xol7ah2 [mitochondrion] | several | - | - | -
Prostate_XOLDIOLONEt | Prostate_xoldiolone [cytosol] ⇌ Prostate_xoldiolone [endoplasmic reticulum] | several | - | - | -
Prostate_XOLTRI27tc | Prostate_xoltri27 [endoplasmic reticulum] ⇌ Prostate_xoltri27 [cytosol] | several | - | - | -
Prostate_XSERtg | Prostate_xser [endoplasmic reticulum] → Prostate_xser [Golgi apparatus] | several | - | - | -
Prostate_XYLtly | Prostate_xyl_D [compartment l] → Prostate_xyl_D [cytosol] | several | - | - | -
Prostate_XYLt | Prostate_xyl_D [extracellular space] ⇌ Prostate_xyl_D [cytosol] | several | - | - | -
Prostate_r0801 | Prostate_gtp [cytosol] + Prostate_gdp [mitochondrion] ⇌ Prostate_gdp [cytosol] + Prostate_gtp [mitochondrion] | several | - | SLC25A6 | -
Prostate_GDPtg | Prostate_gdp [cytosol] ⇌ Prostate_gdp [Golgi apparatus] | several | - | - | -
Prostate_r0845 | Prostate_uacgam [cytosol] + Prostate_ump [endoplasmic reticulum] → Prostate_ump [cytosol] + Prostate_uacgam [endoplasmic reticulum] | several | - | SLC35A3 | -
Prostate_r0907 | Prostate_ptrc [mitochondrion] ⇌ Prostate_ptrc [cytosol] | several | - | - | -
Prostate_r0940 | Prostate_HC00250 [cytosol] ⇌ Prostate_HC00250 [extracellular space] | several | - | - | -
Prostate_r0944 | Prostate_spmd [cytosol] ⇌ Prostate_spmd [extracellular space] | several | - | - | -
Prostate_r0954 | Prostate_mev_R [cytosol] ⇌ Prostate_mev_R [compartment x] | several | - | SLC16A1 | -
Prostate_r0968 | Prostate_acmana [endoplasmic reticulum] → Prostate_acmana [extracellular space] | several | - | - | -
Prostate_r0989 | Prostate_cholcoa [endoplasmic reticulum] ⇌ Prostate_cholcoa [cytosol] | several | - | - | -
Prostate_r1050 | Prostate_chsterol [extracellular space] ⇌ Prostate_chsterol [cytosol] | several | - | - | -
Prostate_r1051 | Prostate_chsterol [compartment l] ⇌ Prostate_chsterol [endoplasmic reticulum] | several | - | - | -
Prostate_r1117 | Prostate_dtmp [cytosol] ⇌ Prostate_dtmp [mitochondrion] | several | - | - | -
Prostate_r1291 | Prostate_ppcoa [cytosol] ⇌ Prostate_ppcoa [mitochondrion] | several | - | - | -
Prostate_r2338 | Prostate_ach [extracellular space] ⇌ Prostate_ach [cytosol] | several | - | SLC22A1 | -
Prostate_r2361 | Prostate_prostgd2 [extracellular space] ⇌ Prostate_prostgd2 [cytosol] | several | - | SLC22A10 | -
Prostate_HMR_1331 | Prostate_prostgd2 [cytosol] ⇌ Prostate_prostgd2 [endoplasmic reticulum] | several | - | - | -
Prostate_r2537 | Prostate_lnlncgcoa [cytosol] ⇌ Prostate_lnlncgcoa [endoplasmic reticulum] | several | - | - | -
Prostate_3HBCOARc | Prostate_3hbcoa_R [mitochondrion] ⇌ Prostate_3hbcoa_R [cytosol] | several | - | DBI | -
Prostate_BCRNe | Prostate_3bcrn [cytosol] → Prostate_3bcrn [extracellular space] | several | - | - | -
Prostate_C12DCTD | Prostate_dodecanac [compartment x] ⇌ Prostate_dodecanac [cytosol] | several | - | - | -
Prostate_FAOXC12DCTc | Prostate_c12dc [compartment x] ⇌ Prostate_c12dc [cytosol] | several | - | SLC25A20 | -
Prostate_Coqe | Prostate_q10 [extracellular space] ⇌ Prostate_q10 [cytosol] | several | - | - | -
Prostate_DCTPtm | Prostate_dctp [cytosol] → Prostate_dctp [mitochondrion] | several | - | - | -
Prostate_DGTPtm | Prostate_dgtp [cytosol] → Prostate_dgtp [mitochondrion] | several | - | - | -
Prostate_DHAPtc | Prostate_dhap [mitochondrion] → Prostate_dhap [cytosol] | several | - | - | -
Prostate_FRDPtcr | Prostate_frdp [cytosol] ⇌ Prostate_frdp [endoplasmic reticulum] | several | - | - | -
Prostate_AICARte | Prostate_aicar [extracellular space] ⇌ Prostate_aicar [cytosol] | several | - | - | -
Prostate_IDOURte | Prostate_idour [extracellular space] ⇌ Prostate_idour [cytosol] | several | - | - | -
Prostate_GUDACtr2 | Prostate_gudac [extracellular space] ⇌ Prostate_gudac [cytosol] | several | - | - | -
Prostate_KYNATEtr2 | Prostate_kynate [extracellular space] ⇌ Prostate_kynate [cytosol] | several | - | - | -
Prostate_3ANTHRNtr | Prostate_3hanthrn [extracellular space] ⇌ Prostate_3hanthrn [cytosol] | several | - | - | -
Prostate_CHOLPtr | Prostate_cholp [extracellular space] ⇌ Prostate_cholp [cytosol] | several | - | - | -
Prostate_DCMPtr | Prostate_dcmp [extracellular space] ⇌ Prostate_dcmp [cytosol] | several | - | - | -
Prostate_DCMPtm | Prostate_dcmp [mitochondrion] ⇌ Prostate_dcmp [cytosol] | several | - | - | -
Prostate_ETHAMPtr | Prostate_ethamp [extracellular space] ⇌ Prostate_ethamp [cytosol] | several | - | - | -
Prostate_FUMtr | Prostate_fum [extracellular space] ⇌ Prostate_fum [cytosol] | several | - | - | -
Prostate_G3PCtr | Prostate_g3pc [extracellular space] ⇌ Prostate_g3pc [cytosol] | several | - | - | -
Prostate_GLCURtr | Prostate_glcur [extracellular space] ⇌ Prostate_glcur [cytosol] | several | - | - | -
Prostate_IMPtr | Prostate_imp [extracellular space] ⇌ Prostate_imp [cytosol] | several | - | - | -
Prostate_GLYC3tr | Prostate_glyc3p [extracellular space] ⇌ Prostate_glyc3p [cytosol] | several | - | - | -
Prostate_GLYC3Ptm | Prostate_glyc3p [cytosol] → Prostate_glyc3p [mitochondrion] | several | - | - | -
Prostate_r2472 | Prostate_pi [mitochondrion] + Prostate_glyc3p [cytosol] → Prostate_pi [cytosol] + Prostate_glyc3p [mitochondrion] | several | - | SLC37A1 | -
Prostate_OROT5Ptr | Prostate_orot5p [extracellular space] ⇌ Prostate_orot5p [cytosol] | several | - | - | -
Prostate_RETt | Prostate_retinol [extracellular space] → Prostate_retinol [cytosol] | several | - | (RBP4 and STRA6 and RBP1) or (RBP4 and STRA6 and RBP2) | -
Prostate_4AABUTNt | Prostate_4aabutn [extracellular space] ⇌ Prostate_4aabutn [cytosol] | several | - | - | -
Prostate_7DHCHSTEROLtd | Prostate_7dhchsterol [cytosol] ⇌ Prostate_7dhchsterol [extracellular space] | several | - | - | -
Prostate_C11695td | Prostate_C11695 [cytosol] ⇌ Prostate_C11695 [extracellular space] | several | - | - | -
Prostate_FORGLUt | Prostate_forglu [cytosol] ⇌ Prostate_forglu [extracellular space] | several | - | - | -
Prostate_HGENTISt | Prostate_hgentis [cytosol] ⇌ Prostate_hgentis [extracellular space] | several | - | - | -
Prostate_MEV_Rt | Prostate_mev_R [cytosol] ⇌ Prostate_mev_R [extracellular space] | several | - | - | -
Prostate_pac | Prostate_pac [cytosol] ⇌ Prostate_pac [extracellular space] | several | - | - | -
Prostate_URCANt | Prostate_urcan [cytosol] ⇌ Prostate_urcan [extracellular space] | several | - | - | -
Prostate_ACHOMtm | Prostate_achom_L [mitochondrion] ⇌ Prostate_achom_L [cytosol] | several | - | - | -
Prostate_ACHOMte | Prostate_achom_L [cytosol] ⇌ Prostate_achom_L [extracellular space] | several | - | - | -
Prostate_NORMETEt | Prostate_normete_L [extracellular space] ⇌ Prostate_normete_L [cytosol] | several | - | - | -
Prostate_MEPIt | Prostate_mepi [extracellular space] ⇌ Prostate_mepi [cytosol] | several | - | - | -
Prostate_TREt | Prostate_tre [extracellular space] ⇌ Prostate_tre [cytosol] | several | - | - | -
Prostate_GLYPROt | Prostate_glypro [cytosol] ⇌ Prostate_glypro [extracellular space] | several | - | - | -
Prostate_PROGLyt | Prostate_progly [cytosol] ⇌ Prostate_progly [extracellular space] | several | - | - | -
Prostate_THBPTt | Prostate_thbpt [cytosol] ⇌ Prostate_thbpt [extracellular space] | several | - | - | -
Prostate_PA_HStm | Prostate_pa_hs [cytosol] ⇌ Prostate_pa_hs [mitochondrion] | several | - | - | -
Prostate_ADRNLtu | Prostate_adrnl [extracellular space] ⇌ Prostate_adrnl [cytosol] | several | - | - | -
Prostate_ACNAMtr | Prostate_acnam [cytosol] → Prostate_acnam [extracellular space] | several | - | - | -
Prostate_F1Ate | Prostate_f1a [extracellular space] ⇌ Prostate_f1a [compartment l] | several | - | - | -
Prostate_PGP_hs_tm | Prostate_pgp_hs [mitochondrion] ⇌ Prostate_pgp_hs [cytosol] | several | - | - | -
Prostate_PROSTGE2t2r | Prostate_prostge2 [endoplasmic reticulum] ⇌ Prostate_prostge2 [cytosol] | several | - | - | -
Prostate_CO2t | Prostate_co2 [extracellular space] ⇌ Prostate_co2 [cytosol] | several | - | - | -
Prostate_CO2ter | Prostate_co2 [cytosol] ⇌ Prostate_co2 [endoplasmic reticulum] | several | - | - | -
Prostate_CO2tg | Prostate_co2 [cytosol] ⇌ Prostate_co2 [Golgi apparatus] | several | - | - | -
Prostate_CO2tp | Prostate_co2 [cytosol] ⇌ Prostate_co2 [compartment x] | several | - | - | -
Prostate_CO2tm | Prostate_co2 [cytosol] ⇌ Prostate_co2 [mitochondrion] | several | - | - | -
Prostate_PYDAMtr | Prostate_pydam [extracellular space] ⇌ Prostate_pydam [cytosol] | several | - | - | -
Prostate_3MOX4HOXMte | Prostate_3mox4hoxm [cytosol] → Prostate_3mox4hoxm [extracellular space] | several | - | - | -
Prostate_2M3OVACtm | Prostate_2m3ovac [mitochondrion] → Prostate_2m3ovac [cytosol] | several | - | - | -
Prostate_2M3HVACte | Prostate_2m3hvac [cytosol] → Prostate_2m3hvac [extracellular space] | several | - | - | -
Prostate_3MGLUTACtm | Prostate_3mglutac [mitochondrion] → Prostate_3mglutac [cytosol] | several | - | - | -
Prostate_3MGLUTACte | Prostate_3mglutac [cytosol] → Prostate_3mglutac [extracellular space] | several | - | - | -
Prostate_SPHMYLN1825_hs_SECt | Prostate_sphmyln1825_hs [cytosol] → Prostate_sphmyln1825_hs [extracellular space] | several | - | - | -
Prostate_AK2LGCHOLt1 | Prostate_ak2lgchol_hs [extracellular space] → Prostate_ak2lgchol_hs [cytosol] | several | - | - | -
Prostate_MHISTAte | Prostate_mhista [cytosol] ⇌ Prostate_mhista [extracellular space] | several | - | SLC22A3 | -
Prostate_4HBZtm | Prostate_4hbz [mitochondrion] ⇌ Prostate_4hbz [cytosol] | several | - | - | -
Prostate_DSMSTEROLtr | Prostate_dsmsterol [endoplasmic reticulum] → Prostate_dsmsterol [cytosol] | several | - | - | -
Prostate_DSMSTEROLte | Prostate_dsmsterol [cytosol] → Prostate_dsmsterol [extracellular space] | several | - | - | -
Prostate_EX_dsmsterol(e)_[bc] | Prostate_dsmsterol [extracellular space] ⇌ dsmsterol [bc] | several | - | - | -
Kidney_EX_dsmsterol(e)_[bc] | dsmsterol [bc] → Kidney_dsmsterol [extracellular space] | several | - | - | -
Kidney_EX_dsmsterol(e)_[bcK] | Kidney_dsmsterol [extracellular space] → Kidney_dsmsterol [bcK] | several | - | - | -
Kidney_EX_dsmsterol[bcK]_[bc] | Kidney_dsmsterol [bcK] → dsmsterol [bc] | several | - | - | -
Agland_EX_dsmsterol(e)_[bc] | Agland_dsmsterol [extracellular space] ⇌ dsmsterol [bc] | several | - | - | -
Kidney_EX_dsmsterol(e)_[u] | Kidney_dsmsterol [extracellular space] → dsmsterol [compartment u] | several | - | - | -
Prostate_CHSTEROLSte | Prostate_chsterols [cytosol] → Prostate_chsterols [extracellular space] | several | - | - | -
Prostate_EX_chsterols(e)_[bc] | Prostate_chsterols [extracellular space] ⇌ chsterols [bc] | several | - | - | -
Kidney_EX_chsterols(e)_[bc] | chsterols [bc] → Kidney_chsterols [extracellular space] | several | - | - | -
Kidney_EX_chsterols(e)_[bcK] | Kidney_chsterols [extracellular space] → Kidney_chsterols [bcK] | several | - | - | -
Kidney_EX_chsterols[bcK]_[bc] | Kidney_chsterols [bcK] → chsterols [bc] | several | - | - | -
Kidney_EX_chsterols(e)_[u] | Kidney_chsterols [extracellular space] → chsterols [compartment u] | several | - | - | -
Prostate_PPBNGte | Prostate_ppbng [cytosol] ⇌ Prostate_ppbng [extracellular space] | several | - | - | -
Prostate_AMETAMte | Prostate_ametam [cytosol] ⇌ Prostate_ametam [extracellular space] | several | - | - | -
Prostate_GLCNte | Prostate_glcn [cytosol] ⇌ Prostate_glcn [extracellular space] | several | - | - | -
Prostate_SPHGNSte | Prostate_sphings [cytosol] ⇌ Prostate_sphings [extracellular space] | several | - | - | -
Prostate_FDPte | Prostate_fdp [cytosol] ⇌ Prostate_fdp [extracellular space] | several | - | - | -
Prostate_CRMte | Prostate_crm_hs [extracellular space] ⇌ Prostate_crm_hs [cytosol] | several | - | - | -
Prostate_CERT1rt | Prostate_crm_hs [cytosol] ⇌ Prostate_crm_hs [endoplasmic reticulum] | several | - | CERT1 | -
Prostate_GM1tl | Prostate_gm1_hs [extracellular space] → Prostate_gm1_hs [compartment l] | several | - | - | -
Prostate_THCRMtl | Prostate_thcrm_hs [cytosol] → Prostate_thcrm_hs [compartment l] | several | - | - | -
Prostate_DHCRMter | Prostate_dhcrm_hs [cytosol] → Prostate_dhcrm_hs [endoplasmic reticulum] | several | - | - | -
Prostate_Rtotalter | Prostate_Rtotal [cytosol] ⇌ Prostate_Rtotal [endoplasmic reticulum] | several | - | - | -
Prostate_GD1Btl | Prostate_gd1b_hs [cytosol] ⇌ Prostate_gd1b_hs [compartment l] | several | - | - | -
Prostate_HMR_0770 | Prostate_gluside_hs [cytosol] ⇌ Prostate_gluside_hs [extracellular space] | several | - | GLTP | -
Prostate_HMR_1630 | Prostate_cholcoar [cytosol] ⇌ Prostate_cholcoar [mitochondrion] | several | - | CYP8B1 | -
Prostate_HMR_3867 | Prostate_fald [cytosol] ⇌ Prostate_fald [compartment x] | several | - | - | -
Prostate_HMR_3953 | Prostate_6pgc [cytosol] ⇌ Prostate_6pgc [endoplasmic reticulum] | several | - | - | -
Prostate_HMR_6385 | Prostate_udpgal [cytosol] + Prostate_ump [endoplasmic reticulum] → Prostate_ump [cytosol] + Prostate_udpgal [endoplasmic reticulum] | several | - | SLC35A2 | -
Prostate_HMR_7198 | Prostate_Ser_Gly_Ala_X_Gly [compartment l] ⇌ Prostate_Ser_Gly_Ala_X_Gly [endoplasmic reticulum] | several | - | - | -
Prostate_HMR_8505 | Prostate_lald_L [cytosol] ⇌ Prostate_lald_L [mitochondrion] | several | - | - | -
Prostate_HMR_9627 | Prostate_galgluside_hs [endoplasmic reticulum] ⇌ Prostate_galgluside_hs [cytosol] | several | - | - | -
Prostate_GALGLUSIDEtg | Prostate_galgluside_hs [cytosol] ⇌ Prostate_galgluside_hs [Golgi apparatus] | several | - | - | -
Prostate_GALGLUSIDEtl | Prostate_galgluside_hs [cytosol] ⇌ Prostate_galgluside_hs [compartment l] | several | - | - | -
Prostate_HMR_9680 | Prostate_oaa [compartment x] ⇌ Prostate_oaa [cytosol] | several | - | - | -
Prostate_EX_co2(e)_[bc] | Prostate_co2 [extracellular space] → RBC_co2 [bc] | several | - | - | -
Prostate_EX_ppi(e)_[bc] | Prostate_ppi [extracellular space] ⇌ Diphosphate [bc] | several | - | - | -
Prostate_EX_nh4(e)_[bc] | Prostate_nh4 [extracellular space] ⇌ Ammonium [bc] | several | - | - | -
Bcells_7THFtm | Bcells_7thf [mitochondrion] → Bcells_7thf [cytosol] | several | - | - | -
Bcells_ACACtx | Bcells_acac [cytosol] ⇌ Bcells_acac [compartment x] | several | - | - | -
Bcells_ACCOAtr | Bcells_accoa [cytosol] ⇌ Bcells_accoa [endoplasmic reticulum] | several | - | SLC33A1 | -
Bcells_ACGALtly | Bcells_acgal [compartment l] → Bcells_acgal [cytosol] | several | - | - | -
Bcells_ACGAMtly | Bcells_acgam [compartment l] → Bcells_acgam [cytosol] | several | - | - | -
Bcells_ADEt | Bcells_ade [extracellular space] ⇌ Bcells_ade [cytosol] | several | - | SLC29A2 | -
Bcells_AMETt2m | Bcells_amet [cytosol] + Bcells_ahcys [mitochondrion] ⇌ Bcells_ahcys [cytosol] + Bcells_amet [mitochondrion] | several | - | SLC25A26 or SLC25A26 or SLC25A26 | -
Bcells_ARACHt | Bcells_arach [extracellular space] ⇌ Bcells_arach [cytosol] | several | - | - | -
Bcells_BILGLCURtr | Bcells_bilglcur [cytosol] ⇌ Bcells_bilglcur [endoplasmic reticulum] | several | - | - | -
Bcells_CERT2rt | Bcells_gluside_hs [cytosol] ⇌ Bcells_gluside_hs [endoplasmic reticulum] | several | - | CERT1 | -
Bcells_CHSTEROLt1 | Bcells_chsterol [compartment l] ⇌ Bcells_chsterol [mitochondrion] | several | - | STARD3 | -
Bcells_COAtm | Bcells_coa [cytosol] ⇌ Bcells_coa [mitochondrion] | several | - | SLC25A16 | -
Bcells_COAtp | Bcells_coa [cytosol] ⇌ Bcells_coa [compartment x] | several | - | - | -
Bcells_COAtr | Bcells_coa [cytosol] ⇌ Bcells_coa [endoplasmic reticulum] | several | - | - | -
Bcells_COt | Bcells_co [cytosol] ⇌ Bcells_co [extracellular space] | several | - | - | -
Bcells_CSPG_At | Bcells_cspg_a [Golgi apparatus] → Bcells_cspg_a [extracellular space] | several | - | - | -
Bcells_CSPG_Dt | Bcells_cspg_d [Golgi apparatus] → Bcells_cspg_d [extracellular space] | several | - | - | -
Bcells_CSPG_Etly | Bcells_cspg_e [extracellular space] → Bcells_cspg_e [compartment l] | several | - | - | -
Bcells_DADNt4 | Bcells_dad_2 [extracellular space] ⇌ Bcells_dad_2 [cytosol] | several | - | SLC29A2 | -
Bcells_DAGt | Bcells_dag_hs [extracellular space] ⇌ Bcells_dag_hs [cytosol] | several | - | - | -
Bcells_DCYTt | Bcells_dcyt [extracellular space] ⇌ Bcells_dcyt [cytosol] | several | - | SLC29A2 | -
Bcells_HMR_8475 | Bcells_dcyt [cytosol] ⇌ Bcells_dcyt [mitochondrion] | several | - | SLC29A1 or SLC29A2 | -
Bcells_DECDPtm | Bcells_decdp [cytosol] ⇌ Bcells_decdp [mitochondrion] | several | - | - | -
Bcells_DNDPt38m | Bcells_dudp [mitochondrion] + Bcells_dutp [cytosol] → Bcells_dudp [cytosol] + Bcells_dutp [mitochondrion] | several | - | SLC25A19 | -
Bcells_DNDPt61m | Bcells_dgtp [cytosol] + Bcells_dtdp [mitochondrion] → Bcells_dgtp [mitochondrion] + Bcells_dtdp [cytosol] | several | - | SLC25A19 | -
Bcells_DOLGLCP_Lter | 0.1 Bcells_dolglcp_L [cytosol] → 0.1 Bcells_dolglcp_L [endoplasmic reticulum] | several | - | - | -
Bcells_DOLPMT4_Ler | 0.1 Bcells_dolp_L [endoplasmic reticulum] → 0.1 Bcells_dolp_L [cytosol] | several | - | - | -
Bcells_ESTRADIOLt | Bcells_estradiol [extracellular space] ⇌ Bcells_estradiol [cytosol] | several | - | - | -
Bcells_FALDtly | Bcells_fald [compartment l] ⇌ Bcells_fald [cytosol] | several | - | - | -
Bcells_r1421 | Bcells_fald [extracellular space] ⇌ Bcells_fald [cytosol] | several | - | - | -
Bcells_FUCGALFUCGALACGLCGALGLUSIDEte | Bcells_fucgalfucgalacglcgalgluside_hs [extracellular space] ⇌ Bcells_fucgalfucgalacglcgalgluside_hs [cytosol] | several | - | - | -
Bcells_GALtly | Bcells_gal [compartment l] → Bcells_gal [cytosol] | several | - | - | -
Bcells_GGLUCT | Bcells_gluala [extracellular space] → Bcells_ala_L [cytosol] + Bcells_5oxpro [cytosol] | several | - | GGCT | -
Bcells_GLCtly | Bcells_glc_D [compartment l] → Bcells_glc_D [cytosol] | several | - | - | -
Bcells_GLYC_St | Bcells_glyc_S [cytosol] → Bcells_glyc_S [extracellular space] | several | - | - | -
Bcells_GTHRDtr | Bcells_gthrd [cytosol] ⇌ Bcells_gthrd [endoplasmic reticulum] | several | - | - | -
Bcells_H2O2tly | Bcells_h2o2 [cytosol] ⇌ Bcells_h2o2 [compartment l] | several | - | - | -
Bcells_HMGCOAtm | Bcells_hmgcoa [cytosol] ⇌ Bcells_hmgcoa [mitochondrion] | several | - | - | -
Bcells_HSPGt | Bcells_hspg [Golgi apparatus] → Bcells_hspg [extracellular space] | several | - | - | -
Bcells_KSII_CORE4tly | Bcells_ksii_core4 [extracellular space] → Bcells_ksii_core4 [compartment l] | several | - | - | -
Bcells_LNLNCAt | Bcells_lnlnca [extracellular space] ⇌ Bcells_lnlnca [cytosol] | several | - | SLC27A5 | -
Bcells_MALTt1r | Bcells_malt [extracellular space] ⇌ Bcells_malt [cytosol] | several | - | SLC2A3 | -
Bcells_MEOHtly | Bcells_meoh [cytosol] ⇌ Bcells_meoh [compartment l] | several | - | - | -
Bcells_NADPHtru | Bcells_nadph [cytosol] → Bcells_nadph [endoplasmic reticulum] | several | - | - | -
Bcells_NADPtru | Bcells_nadp [endoplasmic reticulum] → Bcells_nadp [cytosol] | several | - | - | -
Bcells_O2St | Bcells_o2s [cytosol] ⇌ Bcells_o2s [extracellular space] | several | - | - | -
Bcells_EX_o2s(e)_[bc] | Bcells_o2s [extracellular space] → Superoxide anion [bc] | several | - | - | -
Bcells_OCCOAtm | Bcells_occoa [cytosol] → Bcells_occoa [mitochondrion] | several | - | - | -
Bcells_OCDCAtr | Bcells_ocdca [extracellular space] ⇌ Bcells_ocdca [cytosol] | several | - | SLC27A5 | -
Bcells_PAPStg | Bcells_paps [cytosol] ⇌ Bcells_paps [Golgi apparatus] | several | - | SLC35B2 | -
Bcells_PAPtg | Bcells_pap [Golgi apparatus] → Bcells_pap [cytosol] | several | - | - | -
Bcells_PCRNtm | Bcells_pcrn [cytosol] ⇌ Bcells_pcrn [mitochondrion] | several | - | SLC25A20 | -
Bcells_PE_HStm | Bcells_pe_hs [cytosol] ⇌ Bcells_pe_hs [mitochondrion] | several | - | - | -
Bcells_PGLYCt | Bcells_pglyc_hs [extracellular space] ⇌ Bcells_pglyc_hs [cytosol] | several | - | - | -
Bcells_PHEMEtm | Bcells_pheme [mitochondrion] ⇌ Bcells_pheme [cytosol] | several | - | - | -
Bcells_PItg | Bcells_pi [Golgi apparatus] → Bcells_pi [cytosol] | several | - | - | -
Bcells_PPPG9tm | Bcells_pppg9 [cytosol] ⇌ Bcells_pppg9 [mitochondrion] | several | - | - | -
Bcells_PSt3 | Bcells_ps_hs [extracellular space] ⇌ Bcells_ps_hs [cytosol] | several | - | - | -
Bcells_RETNGLCt2 | Bcells_13_cis_retnglc [cytosol] → Bcells_13_cis_retnglc [extracellular space] | several | - | - | -
Bcells_Rtotaltl | Bcells_Rtotal [cytosol] ⇌ Bcells_Rtotal [compartment l] | several | - | - | -
Bcells_SCP22x | Bcells_dmnoncoa [cytosol] ⇌ Bcells_dmnoncoa [compartment x] | several | - | SCP2 | -
Bcells_Ser_Thrtg | Bcells_Ser_Thr [Golgi apparatus] ⇌ Bcells_Ser_Thr [compartment l] | several | - | - | -
Bcells_SPH1Ptr | Bcells_sph1p [cytosol] ⇌ Bcells_sph1p [endoplasmic reticulum] | several | - | - | -
Bcells_SPHGNtr | Bcells_sphgn [endoplasmic reticulum] ⇌ Bcells_sphgn [cytosol] | several | - | - | -
Bcells_SPHGNte | Bcells_sphgn [extracellular space] ⇌ Bcells_sphgn [cytosol] | several | - | - | -
Bcells_SPHINGStl | Bcells_sphings [cytosol] ⇌ Bcells_sphings [compartment l] | several | - | - | -
Bcells_SPHINGStr | Bcells_sphings [cytosol] ⇌ Bcells_sphings [endoplasmic reticulum] | several | - | - | -
Bcells_SPHS1Ptr | Bcells_sphs1p [cytosol] ⇌ Bcells_sphs1p [endoplasmic reticulum] | several | - | - | -
Bcells_THFtm | Bcells_thf [cytosol] ⇌ Bcells_thf [mitochondrion] | several | - | - | -
Bcells_TMNDNCt | Bcells_tmndnc [extracellular space] ⇌ Bcells_tmndnc [cytosol] | several | - | - | -
Bcells_UDPACGALtl | Bcells_udpacgal [cytosol] ⇌ Bcells_udpacgal [compartment l] | several | - | - | -
Bcells_XOL27OHtm | Bcells_xol27oh [endoplasmic reticulum] ⇌ Bcells_xol27oh [mitochondrion] | several | - | - | -
Bcells_XOLTRI27tc | Bcells_xoltri27 [endoplasmic reticulum] ⇌ Bcells_xoltri27 [cytosol] | several | - | - | -
Bcells_XOLTRI27te | Bcells_xoltri27 [cytosol] ⇌ Bcells_xoltri27 [extracellular space] | several | - | - | -
Bcells_XSERtg | Bcells_xser [endoplasmic reticulum] → Bcells_xser [Golgi apparatus] | several | - | - | -
Bcells_XYLtly | Bcells_xyl_D [compartment l] → Bcells_xyl_D [cytosol] | several | - | - | -
Bcells_XYLt | Bcells_xyl_D [extracellular space] ⇌ Bcells_xyl_D [cytosol] | several | - | - | -
Bcells_r0940 | Bcells_HC00250 [cytosol] ⇌ Bcells_HC00250 [extracellular space] | several | - | - | -
Bcells_r0968 | Bcells_acmana [endoplasmic reticulum] → Bcells_acmana [extracellular space] | several | - | - | -
Bcells_r1030 | Bcells_C02470 [cytosol] ⇌ Bcells_C02470 [extracellular space] | several | - | - | -
Bcells_r1050 | Bcells_chsterol [extracellular space] ⇌ Bcells_chsterol [cytosol] | several | - | - | -
Bcells_CHSTEROLtrc | Bcells_chsterol [endoplasmic reticulum] ⇌ Bcells_chsterol [cytosol] | several | - | - | -
Bcells_r1051 | Bcells_chsterol [compartment l] ⇌ Bcells_chsterol [endoplasmic reticulum] | several | - | - | -
Bcells_r1117 | Bcells_dtmp [cytosol] ⇌ Bcells_dtmp [mitochondrion] | several | - | - | -
Bcells_3HBCOARc | Bcells_3hbcoa_R [mitochondrion] ⇌ Bcells_3hbcoa_R [cytosol] | several | - | DBI | -
Bcells_BCRNe | Bcells_3bcrn [cytosol] → Bcells_3bcrn [extracellular space] | several | - | - | -
Bcells_C2tcx | Bcells_acrn [compartment x] ⇌ Bcells_acrn [cytosol] | several | - | SLC25A20 | -
Bcells_ACRNtm | Bcells_acrn [cytosol] ⇌ Bcells_acrn [mitochondrion] | several | - | SLC25A20 | -
Bcells_r0995 | Bcells_crn [cytosol] + Bcells_acrn [endoplasmic reticulum] ⇌ Bcells_acrn [cytosol] + Bcells_crn [endoplasmic reticulum] | several | - | SLC25A20 | -
Bcells_C9BRxtc | Bcells_dmnoncrn [compartment x] ⇌ Bcells_dmnoncrn [cytosol] | several | - | SLC25A20 | -
Bcells_ALA_DTDe | Bcells_ala_D [cytosol] → Bcells_ala_D [extracellular space] | several | - | - | -
Bcells_Coqe | Bcells_q10 [extracellular space] ⇌ Bcells_q10 [cytosol] | several | - | - | -
Bcells_DCTPtm | Bcells_dctp [cytosol] → Bcells_dctp [mitochondrion] | several | - | - | -
Bcells_DGTPtm | Bcells_dgtp [cytosol] → Bcells_dgtp [mitochondrion] | several | - | - | -
Bcells_DHAPtc | Bcells_dhap [mitochondrion] → Bcells_dhap [cytosol] | several | - | - | -
Bcells_DTTPtm | Bcells_dttp [cytosol] → Bcells_dttp [mitochondrion] | several | - | - | -
Bcells_FRDPtcr | Bcells_frdp [cytosol] ⇌ Bcells_frdp [endoplasmic reticulum] | several | - | - | -
Bcells_GLU5SAtmc | Bcells_glu5sa [mitochondrion] ⇌ Bcells_glu5sa [cytosol] | several | - | - | -
Bcells_AICARte | Bcells_aicar [extracellular space] ⇌ Bcells_aicar [cytosol] | several | - | - | -
Bcells_ANTHte | Bcells_anth [extracellular space] ⇌ Bcells_anth [cytosol] | several | - | - | -
Bcells_CARNtr | Bcells_carn [extracellular space] ⇌ Bcells_carn [cytosol] | several | - | - | -
Bcells_CHOLPtr | Bcells_cholp [extracellular space] ⇌ Bcells_cholp [cytosol] | several | - | - | -
Bcells_CHOLPtl | Bcells_cholp [cytosol] ⇌ Bcells_cholp [compartment l] | several | - | - | -
Bcells_DCMPtr | Bcells_dcmp [extracellular space] ⇌ Bcells_dcmp [cytosol] | several | - | - | -
Bcells_DCMPtm | Bcells_dcmp [mitochondrion] ⇌ Bcells_dcmp [cytosol] | several | - | - | -
Bcells_ETHAMPtr | Bcells_ethamp [extracellular space] ⇌ Bcells_ethamp [cytosol] | several | - | - | -
Bcells_G3PCtr | Bcells_g3pc [extracellular space] ⇌ Bcells_g3pc [cytosol] | several | - | - | -
Bcells_GLCURtr | Bcells_glcur [extracellular space] ⇌ Bcells_glcur [cytosol] | several | - | - | -
Bcells_UDPGLCURtr | Bcells_udpglcur [extracellular space] ⇌ Bcells_udpglcur [cytosol] | several | - | - | -
Bcells_HAS1 | Bcells_uacgam [cytosol] + Bcells_udpglcur [cytosol] → 2 Bcells_h [cytosol] + 2 Bcells_udp [cytosol] + Bcells_ha_pre1 [extracellular space] | several | - | HAS3 or HAS1 or HAS3 or HAS2 | -
Bcells_HAS2 | Bcells_ha_pre1 [extracellular space] + Bcells_uacgam [cytosol] + Bcells_udpglcur [cytosol] → 2 Bcells_h [cytosol] + 2 Bcells_udp [cytosol] + Bcells_ha [extracellular space] | several | - | HAS3 or HAS1 or HAS3 or HAS2 | -
Bcells_HAtly | Bcells_ha [extracellular space] → Bcells_ha [compartment l] | several | - | - | -
Bcells_UDPtl | Bcells_udp [cytosol] ⇌ Bcells_udp [compartment l] | several | - | - | -
Bcells_UDPGLCAtg | Bcells_udpglcur [Golgi apparatus] + Bcells_ump [cytosol] ⇌ Bcells_udpglcur [cytosol] + Bcells_ump [Golgi apparatus] | several | - | - | -
Bcells_r2519 | Bcells_udpglcur [cytosol] ⇌ Bcells_udpglcur [endoplasmic reticulum] | several | - | - | -
Bcells_UDPGALtg | Bcells_udpgal [cytosol] + Bcells_ump [Golgi apparatus] ⇌ Bcells_udpgal [Golgi apparatus] + Bcells_ump [cytosol] | several | - | SLC35A2 | -
Bcells_UDPXYLter | Bcells_ump [endoplasmic reticulum] + Bcells_udpxyl [cytosol] ⇌ Bcells_ump [cytosol] + Bcells_udpxyl [endoplasmic reticulum] | several | - | - | -
Bcells_UDPXYLtg | Bcells_ump [Golgi apparatus] + Bcells_udpxyl [cytosol] ⇌ Bcells_ump [cytosol] + Bcells_udpxyl [Golgi apparatus] | several | - | SLC35B4 | -
Bcells_UGALNACtg | Bcells_ump [Golgi apparatus] + Bcells_udpacgal [cytosol] ⇌ Bcells_udpacgal [Golgi apparatus] + Bcells_ump [cytosol] | several | - | SLC35A2 | -
Bcells_UGLCNACtg | Bcells_uacgam [cytosol] + Bcells_ump [Golgi apparatus] ⇌ Bcells_uacgam [Golgi apparatus] + Bcells_ump [cytosol] | several | - | SLC35D2 | -
Bcells_UMPtr | Bcells_ump [cytosol] ⇌ Bcells_ump [endoplasmic reticulum] | several | - | - | -
Bcells_r0845 | Bcells_uacgam [cytosol] + Bcells_ump [endoplasmic reticulum] → Bcells_ump [cytosol] + Bcells_uacgam [endoplasmic reticulum] | several | - | SLC35A3 | -
Bcells_IMPtr | Bcells_imp [extracellular space] ⇌ Bcells_imp [cytosol] | several | - | - | -
Bcells_GLYC3tr | Bcells_glyc3p [extracellular space] ⇌ Bcells_glyc3p [cytosol] | several | - | - | -
Bcells_G3PD2m | Bcells_fad [mitochondrion] + Bcells_glyc3p [cytosol] → Bcells_fadh2 [mitochondrion] + Bcells_dhap [cytosol] | several | - | GPD2 | -
Bcells_GLYC3Ptm | Bcells_glyc3p [cytosol] → Bcells_glyc3p [mitochondrion] | several | - | - | -
Bcells_r2472 | Bcells_pi [mitochondrion] + Bcells_glyc3p [cytosol] → Bcells_pi [cytosol] + Bcells_glyc3p [mitochondrion] | several | - | SLC37A1 | -
Bcells_NICRNtr | Bcells_nicrnt [extracellular space] ⇌ Bcells_nicrnt [cytosol] | several | - | - | -
Bcells_OROT5Ptr | Bcells_orot5p [extracellular space] ⇌ Bcells_orot5p [cytosol] | several | - | - | -
Bcells_5HPETtd | Bcells_5HPET [cytosol] ⇌ Bcells_5HPET [extracellular space] | several | - | - | -
Bcells_AMETt | Bcells_amet [cytosol] ⇌ Bcells_amet [extracellular space] | several | - | SLC25A26 or SLC25A26 or SLC25A26 | -
Bcells_LTHSTRLt | Bcells_lthstrl [cytosol] ⇌ Bcells_lthstrl [extracellular space] | several | - | - | -
Bcells_MEV_Rt | Bcells_mev_R [cytosol] ⇌ Bcells_mev_R [extracellular space] | several | - | - | -
Bcells_NWHARGtd | Bcells_nwharg [cytosol] ⇌ Bcells_nwharg [extracellular space] | several | - | - | -
Bcells_PSERtr | Bcells_pser_L [cytosol] ⇌ Bcells_pser_L [extracellular space] | several | - | - | -
Bcells_NORMETEt | Bcells_normete_L [extracellular space] ⇌ Bcells_normete_L [cytosol] | several | - | - | -
Bcells_MEPIt | Bcells_mepi [extracellular space] ⇌ Bcells_mepi [cytosol] | several | - | - | -

Subsystem: Transport